One subsystem of 1685.0 (lanl/friendlyNets), a genome-scale metabolic model of Bifidobacterium breve: 19 reactions and 16 genes.
The model file names no subsystems; reactions are grouped by the subsystem or pathway that their identifiers have in BiGG, VMH, KEGG or MetaCyc, so a group may be only a fragment of its pathway.

1. L-arogenate:NADP+ oxidoreductase, EC 1.3.1.78, 1.3.1.79
   Pretyrosine + NADP => L-Tyrosine + NADPH + CO2  (cytosol)
   Genes: WP_025263056.1

2. ATP:shikimate 3-phosphotransferase, EC 2.7.1.71
   Shikimate + ATP => 3-phosphoshikimate + ADP + H+  (cytosol)
   Genes: WP_014483801.1

3. Phosphoenolpyruvate:3-phosphoshikimate 5-O-(1-carboxyvinyl)-transferase, EC 2.5.1.19
   Phosphoenolpyruvate + 3-phosphoshikimate <=> Phosphate + 5-O--1-Carboxyvinyl-3-phosphoshikimate  (cytosol)
   Genes: WP_042994129.1

4. 5-O-(1-Carboxyvinyl)-3-phosphoshikimate phosphate-lyase (chorismate-forming), EC 4.2.3.5
   5-O--1-Carboxyvinyl-3-phosphoshikimate => Phosphate + Chorismate  (cytosol)
   Genes: WP_014483802.1

5. Chorismate pyruvate-lyase (amino-accepting), EC 4.1.3.27
   L-Glutamine + Chorismate => Anthranilate + Pyruvate + L-Glutamate + H+  (cytosol)
   Genes: WP_003829468.1 and WP_003827925.1

6. N-(5-Phospho-D-ribosyl)anthranilate:pyrophosphate phosphoribosyl-transferase, EC 2.4.2.18
   Anthranilate + PRPP => PPi + H+ + N-5-phosphoribosyl-anthranilate  (cytosol)
   Genes: WP_021649159.1

7. N-(5-Phospho-beta-D-ribosyl)anthranilate ketol-isomerase, EC 5.3.1.24
   N-5-phosphoribosyl-anthranilate <=> 1-(2-carboxyphenylamino)-1-deoxyribulose 5-phosphate  (cytosol)
   Genes: WP_003833352.1

8. 1-(2-Carboxyphenylamino)-1-deoxy-D-ribulose-5-phosphate carboxy-lyase(cyclizing), EC 4.1.1.48
   H+ + 1-(2-carboxyphenylamino)-1-deoxyribulose 5-phosphate => H2O + CO2 + Indoleglycerol phosphate  (cytosol)
   Genes: WP_042994081.1

9. (1S,2R)-1-C-(indol-3-yl)glycerol 3-phosphate D-glyceraldehyde-3-phosphate-lyase, EC 4.1.2.8, 4.2.1.20
   Indoleglycerol phosphate <=> Glyceraldehyde3-phosphate + indol  (cytosol)
   Genes: WP_042994081.1 and WP_007054259.1

10. L-serine hydro-lyase (adding indole; L-tryptophan-forming), EC 4.2.1.122, 4.2.1.20
   L-Serine + indol => L-Tryptophan + H2O  (cytosol)
   Genes: WP_042994081.1 and WP_007054259.1

11. Chorismate pyruvatemutase, EC 5.4.99.5
   Chorismate => Prephenate  (cytosol)
   Genes: WP_014483408.1 or WP_016462761.1

12. Prephenate:NAD+ oxidoreductase(decarboxylating), EC 1.3.1.12
   Prephenate + NAD => p-hydroxyphenylpyruvate + NADH + CO2  (cytosol)
   Genes: WP_042994129.1

13. prephenate hydro-lyase (decarboxylating; phenylpyruvate-forming), EC 4.2.1.51, 4.2.1.91
   H+ + Prephenate => Phenylpyruvate + H2O + CO2  (cytosol)
   Genes: WP_014483408.1 or WP_016462761.1

14. chorismate pyruvate-lyase (amino-accepting; anthranilate-forming), EC 4.1.3.27
   NH3 + Chorismate => H2O + Pyruvate + H+ + Anthranilate  (cytosol)
   Genes: WP_003829468.1 and WP_003827925.1

15. Shikimate:NADP+ 3-oxidoreductase, EC 1.1.1.25, 1.1.1.282
   NADP + Shikimate <=> 3-Dehydroshikimate + NADPH + H+  (cytosol)
   Genes: WP_014483754.1

16. Phosphoenolpyruvate:D-erythrose-4-phosphate C-(1-carboxyvinyl)transferase (phosphate hydrolysing, 2-carboxy-2-oxoethyl-forming), EC 2.5.1.54, 4.1.2.15
   H2O + Phosphoenolpyruvate + D-Erythrose4-phosphate => Phosphate + DAHP  (cytosol)
   Genes: WP_003829821.1 or WP_003831488.1

17. 2-Dehydro-3-deoxy-D-arabino-heptonate 7-phosphate phosphate-lyase (cyclyzing), EC 4.2.3.4
   DAHP => 5-Dehydroquinate + Phosphate  (cytosol)
   Genes: WP_014483801.1

18. 3-Dehydroquinate hydro-lyase, EC 4.2.1.10
   5-Dehydroquinate => H2O + 3-Dehydroshikimate  (cytosol)
   Genes: WP_014483800.1

19. L-arogenate:NAD+ oxidoreductase, EC 1.3.1.43, 1.3.1.79
   NAD + Pretyrosine => NADH + CO2 + L-Tyrosine  (cytosol)
   Genes: WP_025263056.1

Subsystem: Phenylalanine, tyrosine and tryptophan biosynthesis